One subsystem of Sty_STM_v1.0 (opencobra/cobratoolbox), a genome-scale metabolic model of Salmonella enterica subsp. enterica serovar Typhimurium str. LT2: 486 reactions and 85 genes.

- 4-Aminobenzoate [extracellular space] <-> 4-Aminobenzoate [cytosol]. 4 aminobenzoate extracellular to cytosol, no gene assigned.
- Thiosulfate + O-Acetyl-L-serine -> Acetate + slcys_c in the cytosol. O-acetyl-L-serine sulfhydrylase (EC 2.5.1.47), encoded by cysM.
- 2 Reduced-glutathione + slcys_c -> H + L-Cysteine + Sulfite + Oxidized-glutathione in the cytosol. S-sulfo-L-cysteine sulfite lyase, no gene assigned.
- 0.5137 L-Alanine [cytosol] + 0.1537 L-Methionine [cytosol] + 59.984 ATP [cytosol] + 0.000576 Coenzyme-A [cytosol] + 0.000223 2-Octaprenyl-6-hydroxyphenol [cytosol] + 0.2151 GTP [cytosol] + 0.2411 L-Asparagine [cytosol] + 0.2158 L-Serine [cytosol] + 0.007895 magnesium [cytosol] + 0.011843 Ammonium [cytosol] + 0.04148 phosphatidylethanolamine-dihexadecanoyl-n-C160 [periplasm] + 0.02233 phosphatidylethanolamine-dihexadecanoyl-n-C160 [cytosol] + 0.000223 Protoheme [cytosol] + 0.2905 L-Isoleucine [cytosol] + 0.2632 L-Glutamate [cytosol] + 0.2958 L-Arginine [cytosol] + 0.000223 S-Adenosyl-L-methionine [cytosol] + 0.000223 5-10-Methylenetetrahydrofolate [cytosol] + 0.007106 Fe3 [cytosol] + 0.004737 Chloride [cytosol] + 0.09474 L-Histidine [cytosol] + 0.3432 L-Lysine [cytosol] + 0.003158 Molybdate-MoO4 [cytosol] + 0.001831 Nicotinamide-adenine-dinucleotide [cytosol] + 0.4232 L-Valine [cytosol] + 0.003158 Zinc [cytosol] + 0.09158 L-Cysteine [cytosol] + 0.2537 L-Threonine [cytosol] + 0.2632 L-Glutamine [cytosol] + 0.1776 potassium [cytosol] + 0.02617 dTTP [cytosol] + 0.003158 Cu2 [cytosol] + 0.000447 Nicotinamide-adenine-dinucleotide-phosphate [cytosol] + 0.000223 Thiamine-diphosphate [cytosol] + 0.2211 L-Proline [cytosol] + 0.003158 Co2 [cytosol] + 0.04889 phosphatidylethanolamine-dihexadec-9enoyl-n-C161 [periplasm] + 0.02632 phosphatidylethanolamine-dihexadec-9enoyl-n-C161 [cytosol] + 0.1335 CTP [cytosol] + 0.004737 Calcium [cytosol] + 0.1759 L-Phenylalanine [cytosol] + 0.1379 L-Tyrosine [cytosol] + 0.05684 L-Tryptophan [cytosol] + 0.000223 Flavin-adenine-dinucleotide-oxidized [cytosol] + 0.003158 Mn2 [cytosol] + 0.003948 Sulfate [cytosol] + 0.1441 UTP [cytosol] + 54.462 H2O [cytosol] + 0.000223 10-Formyltetrahydrofolate [cytosol] + 0.000223 Riboflavin [cytosol] + 0.01945 KDO-2-lipid-IV-A [extracellular space] + 0.000223 5-6-7-8-Tetrahydrofolate [cytosol] + 0.007106 Fe2 [cytosol] + 5.5e-05 Undecaprenyl-diphosphate [cytosol] + 0.4505 L-Leucine [cytosol] + 0.000223 Siroheme [cytosol] + 0.6126 Glycine [cytosol] + 0.01389 two-disacharide-linked-murein-units-pentapeptide-crosslinked-tetrapeptide-A2pm-D-ala-middle-of-chain [periplasm] + 0.02702 dGTP [cytosol] + 0.2411 L-Aspartate [cytosol] + 0.000223 Pyridoxal-5-phosphate [cytosol] + 0.02617 dATP [cytosol] + 0.02702 dCTP [cytosol] -> 0.7739 Diphosphate [cytosol] + 59.81 H [cytosol] + 59.81 ADP [cytosol] + 59.806 Phosphate [cytosol]. E coli biomass objective function iAF1260   core  with 5981 GAM estimate, no gene assigned.
- 0.748399 L-Alanine [cytosol] + 0.104726 L-Methionine [cytosol] + 59.9643 ATP [cytosol] + 6e-06 Coenzyme-A [cytosol] + 0.186332 GTP [cytosol] + 0.272689 L-Asparagine [cytosol] + 4e-06 ps2 ST p [periplasm] + 0.317225 L-Serine [cytosol] + 0.007 Spermidine [cytosol] + 0.087361 L-Isoleucine [cytosol] + 0.05 5-Methyltetrahydrofolate [cytosol] + 0.035 Putrescine [cytosol] + 0.256058 L-Glutamate [cytosol] + 0.130805 L-Arginine [cytosol] + 0.000188 12dgr2 ST p [periplasm] + 4e-06 pa2 ST p [periplasm] + 0.067143 L-Histidine [cytosol] + 0.311404 L-Lysine [cytosol] + 0.00215 Nicotinamide-adenine-dinucleotide [cytosol] + 0.284577 L-Valine [cytosol] + 5e-05 Acetyl-CoA [cytosol] + 0.017197 L-Cysteine [cytosol] + 0.349831 L-Threonine [cytosol] + 0.200228 L-Glutamine [cytosol] + 0.003 UDPglucose [cytosol] + 0.0004 Nicotinamide-adenine-dinucleotide-phosphate-reduced [cytosol] + 0.000937 colipaOA(e) [extracellular space] + 0.026137 dTTP [cytosol] + 0.00042 pg2 ST p [periplasm] + 0.00013 Nicotinamide-adenine-dinucleotide-phosphate [cytosol] + 5e-05 Nicotinamide-adenine-dinucleotide-reduced [cytosol] + 0.256971 L-Proline [cytosol] + 0.166895 CTP [cytosol] + 0.001531 pe2 ST p [periplasm] + 0.13874 L-Phenylalanine [cytosol] + 0.040246 L-Tyrosine [cytosol] + 0.087887 L-Tryptophan [cytosol] + 0.001 AMP [cytosol] + 0.049404 peptido ST p [periplasm] + 1e-05 Flavin-adenine-dinucleotide-oxidized [cytosol] + 0.154549 UTP [cytosol] + 1.4e-05 clpn2 ST p [periplasm] + 53.3039 H2O [cytosol] + 0.027476 Glycogen [cytosol] + 3e-06 Succinyl-CoA [cytosol] + 0.206491 L-Leucine [cytosol] + 1.49896 Glycine [cytosol] + 0.028567 dGTP [cytosol] + 0.374015 L-Aspartate [cytosol] + 0.026137 dATP [cytosol] + 0.028567 dCTP [cytosol] -> 0.771532 Diphosphate [cytosol] + 58.2669 H [cytosol] + 59.81 ADP [cytosol] + 59.81 Phosphate [cytosol]. biomass equation from http://www.biomedcentral.com/1752-0509/3/38, no gene assigned.
- L-Cysteine + H2O -> Pyruvate + Ammonium + Hydrogen-sulfide in the cytosol. L-cysteine desulfhydrase, no gene assigned.
- Pyruvate + Coenzyme-A + H + flavodoxin-oxidized -> flavodoxin-reduced + Acetyl-CoA + CO2 in the cytosol. Pyruvate flavodoxin oxidoreductase (EC 1.2.7.-, 1.2.7.1), encoded by (fldA and nifJ) or (fldB and nifJ).
- udcpo4_c + Acetyl-CoA -> Coenzyme-A + udcpo5_c in the cytosol. O-antigen Acetyl-Transferase, encoded by oafA.
- Coenzyme-A + msa_c + Nicotinamide-adenine-dinucleotide -> Acetyl-CoA + CO2 + Nicotinamide-adenine-dinucleotide-reduced in the cytosol. methylmalonate-semialdehyde dehydrogenase (malonic semialdehyde) (EC 1.2.1, 1.2.1.18, 1.2.1.27), encoded by STM4421.
- 0.748399 L-Alanine [cytosol] + 0.104726 L-Methionine [cytosol] + 59.9643 ATP [cytosol] + 6e-06 Coenzyme-A [cytosol] + 0.186332 GTP [cytosol] + 0.272689 L-Asparagine [cytosol] + 4e-06 ps2 ST p [periplasm] + 0.317225 L-Serine [cytosol] + 0.007895 magnesium [cytosol] + 0.007 Spermidine [cytosol] + 0.087361 L-Isoleucine [cytosol] + 0.05 5-Methyltetrahydrofolate [cytosol] + 0.035 Putrescine [cytosol] + 0.256058 L-Glutamate [cytosol] + 0.130805 L-Arginine [cytosol] + 0.000188 12dgr2 ST p [periplasm] + 4e-06 pa2 ST p [periplasm] + 0.004737 Chloride [cytosol] + 0.067143 L-Histidine [cytosol] + 0.311404 L-Lysine [cytosol] + 0.003158 Molybdate-MoO4 [cytosol] + 0.00215 Nicotinamide-adenine-dinucleotide [cytosol] + 0.284577 L-Valine [cytosol] + 5e-05 Acetyl-CoA [cytosol] + 0.003158 Zinc [cytosol] + 0.017197 L-Cysteine [cytosol] + 0.349831 L-Threonine [cytosol] + 0.200228 L-Glutamine [cytosol] + 0.003 UDPglucose [cytosol] + 0.0004 Nicotinamide-adenine-dinucleotide-phosphate-reduced [cytosol] + 0.1776 potassium [cytosol] + 0.000937 colipaOA(e) [extracellular space] + 0.026137 dTTP [cytosol] + 0.00042 pg2 ST p [periplasm] + 0.003158 Cu2 [cytosol] + 0.00013 Nicotinamide-adenine-dinucleotide-phosphate [cytosol] + 5e-05 Nicotinamide-adenine-dinucleotide-reduced [cytosol] + 0.256971 L-Proline [cytosol] + 0.003158 Co2 [cytosol] + 0.166895 CTP [cytosol] + 0.001531 pe2 ST p [periplasm] + 0.004737 Calcium [cytosol] + 0.13874 L-Phenylalanine [cytosol] + 0.040246 L-Tyrosine [cytosol] + 0.087887 L-Tryptophan [cytosol] + 0.001 AMP [cytosol] + 0.049404 peptido ST p [periplasm] + 1e-05 Flavin-adenine-dinucleotide-oxidized [cytosol] + 0.003158 Mn2 [cytosol] + 0.154549 UTP [cytosol] + 1.4e-05 clpn2 ST p [periplasm] + 53.3039 H2O [cytosol] + 0.027476 Glycogen [cytosol] + 3e-06 Succinyl-CoA [cytosol] + 0.007106 Fe2 [cytosol] + 0.206491 L-Leucine [cytosol] + 0.000223 Siroheme [cytosol] + 1.49896 Glycine [cytosol] + 0.028567 dGTP [cytosol] + 0.374015 L-Aspartate [cytosol] + 0.026137 dATP [cytosol] + 0.028567 dCTP [cytosol] -> 0.771532 Diphosphate [cytosol] + 58.2669 H [cytosol] + 59.81 ADP [cytosol] + 59.81 Phosphate [cytosol]. biomass equation from http://www.biomedcentral.com/1752-0509/3/38 including metals from iAF1260 biomass function, no gene assigned.
- H [periplasm] + udcpo5_c [cytosol] -> H [cytosol] + udcpo5_p [periplasm]. O-antigen unit (O5) translocase, encoded by wzxE.
- udcpo5_p [periplasm] -> udcpo5(e) [extracellular space]. O-antigen unit (O5) translocase, no gene assigned.
- 25 udcpo5_p -> 24 H + OA ST p + 24 Undecaprenyl-diphosphate in the periplasm. O-antigen 5 polymerase with long chain, encoded by rfc and wzzB.
- core-oligosaccharide-lipid-A [periplasm] + OA ST p [periplasm] -> H [periplasm] + colipaOA(e) [extracellular space] + Undecaprenyl-diphosphate [periplasm]. O-antigen ligase, encoded by rfaL.
- 100 udcpo5_p -> 99 H + OA ST p + 99 Undecaprenyl-diphosphate in the periplasm. O-antigen 5 polymerase with very long chain, encoded by rfc and fepE.
- 2-Dehydro-3-deoxy-D-galactonate-6-phosphate <-> Pyruvate + Glyceraldehyde-3-phosphate in the cytosol. 2-dehydro-3-deoxy-6-phosphogalactonate aldolase (EC 4.1.2.21, 4.1.2.55), no gene assigned.
- 2-Hydroxyhepta-2-4-dienedioate <-> 2oh3d_c in the cytosol. 2-hydroxyhepta-2,4-diene-1,7-dioate isomerase, encoded by hpaG.
- D-tartrate -> Oxaloacetate + H2O in the cytosol. D-tartrate dehydratase (EC 4.2.1.81), encoded by ptpS.
- NMN + H2O -> Phosphate + rnam(e) in the extracellular space. nmn hydrolysis (EC 3.1.3.-, 3.1.3.5), encoded by ptpS.
- rnam(e) [extracellular space] -> rnam_p [periplasm]. Nicotinamide riboside transport into periplasm, no gene assigned.
- rnam_p [periplasm] -> rnam_c [cytosol]. Nicotinamide riboside transport, encoded by pnuC.
- ATP + rnam_c -> H + ADP + NMN in the cytosol. ribosylnicotinamide kinase (EC 2.7.1.22), encoded by nadR.
- 2 H + Undecaprenyl-phosphate + UDPgalactose -> UMP + udcpg_c in the cytosol. undecaprenol-phosphate galactosephosphotransferase, encoded by rfbP.
- udcpg_c + dTDP-L-rhamnose -> H + udcpgr_c + dTDP in the cytosol. rhamnosyl transferase, encoded by rfbN.
- udcpgr_c + GDP-D-mannose -> GDP + H + udcpgrm_c in the cytosol. mannosyl transferase, encoded by rfbU.
- CDP-abequose + udcpgrm_c -> H + CDP + udcpo4_c in the cytosol. Abequosyl transferase, encoded by rfbV.
- udcpo4_c [cytosol] -> udcpo4_p [periplasm]. O-antigen translocase, encoded by wzxE. Closed in the default model.
- 25 udcpo4_p -> 24 H + OA ST p + 24 Undecaprenyl-diphosphate in the periplasm. O-antigen 4 polymerase with long chain, encoded by rfc and wzzB. Closed in the default model.
- 100 udcpo4_p -> 99 H + OA ST p + 99 Undecaprenyl-diphosphate in the periplasm. O-antigen 4 polymerase with very long chain, encoded by rfc and fepE. Closed in the default model.
- udcpo4_p [periplasm] -> udcpo4(e) [extracellular space]. O-antigen translocase, no gene assigned. Closed in the default model.
- Glycine-betaine [extracellular space] <-> Glycine-betaine [periplasm]. betaine (glycine betaine) transport into periplasm, no gene assigned.
- H [periplasm] + Glycine-betaine [periplasm] <-> H [cytosol] + Glycine-betaine [cytosol]. betaine (glycine betaine) transport in/out via proton symport, encoded by proP.
- Chitobiose [extracellular space] -> chitob_p [periplasm]. Chitobiose transport into periplasm, no gene assigned.
- chitob_p [periplasm] + Phosphoenolpyruvate [cytosol] -> Pyruvate [cytosol] + chit6p_c [cytosol]. Chitobiose transport via PTS, encoded by celC and celA and celB and ptsH and ptsI. Closed in the default model.
- chit6p_c + H2O -> N-Acetyl-D-glucosamine + N-Acetyl-D-glucosamine-6-phosphate in the cytosol. chitobiose-6-phosphate hydrolase, encoded by celF. Closed in the default model.
- tcb(e) [extracellular space] -> tcb_p [periplasm]. tricarballylate transport into periplasm, no gene assigned.
- H [periplasm] + tcb_p [periplasm] -> H [cytosol] + tcb_c [cytosol]. tricarballylate transport in via proton symport, encoded by citA.
- Ubiquinone-8 + tcb_c -> cis-Aconitate + Ubiquinol-8 in the cytosol. Tricarballylate oxidase, encoded by citB and STM0691.
- tton(e) [extracellular space] -> tton_p [periplasm]. Trithionate transport, no gene assigned.
- tton_p [periplasm] + Menaquinol-8 [cytosol] -> 4 H [cytosol] + Thiosulfate [periplasm] + Menaquinone-8 [cytosol] + Sulfite [periplasm]. Trithionate Reductase, encoded by ttrA and ttrC and ttrB.
- tton(e) [extracellular space] + Ubiquinol-8 [cytosol] -> 4 H [cytosol] + Thiosulfate [extracellular space] + Ubiquinone-8 [cytosol] + Sulfite [extracellular space]. Trithionate Reductase, encoded by ttrA and ttrC and ttrB.
- Sodium [periplasm] + L-Leucine [periplasm] <-> Sodium [cytosol] + L-Leucine [cytosol]. L-leucine transport in via sodium symport, encoded by brnQ.
- Undecaprenyl-phosphate + uridine-5-diphospho-beta-4-deoxy-4-amino-L-arabinose -> undecaprenyl-phosphate-4-amino-4-deoxy-L-arabinose + UDP in the cytosol. Undecaprenyl phosphate 4-amino-4-deoxy L-arabinose synthase, encoded by pmrF.
- Uracil + 2 H + alpha-D-Ribose-5-phosphate -> psd5p_c + H2O in the cytosol. Pseudouridylate synthase, encoded by rluD.
- two-linked-disacharide-pentapeptide-murein-units-uncrosslinked-middle-of-chain <-> 2 peptido ST p in the periplasm. peptido ST formation reaction, no gene assigned.
- 76 phosphatidylethanolamine-dihexadecanoyl-n-C160 + 14 phosphatidylethanolamine-ditetradecanoyl-n-C140 + 2 phosphatidylethanolamine-dioctadecanoyl-n-C180 + 4 phosphatidylethanolamine-dihexadec-9enoyl-n-C161 + 3 phosphatidylethanolamine-dioctadec-11-enoyl-n-C181 <-> 2 pe2 ST p in the periplasm. membrane phosphatidylethanolamine composition based on http://www.biomedcentral.com/1752-0509/3/38, no gene assigned.
- 14 Phosphatidylglycerol-ditetradecanoyl-n-C140 + 3 Phosphatidylglycerol-dioctadec-11-enoyl-n-C181 + 4 Phosphatidylglycerol-dihexadec-9-enoyl-n-C161 + 2 Phosphatidylglycerol-dioctadecanoyl-n-C180 + 76 Phosphatidylglycerol-dihexadecanoyl-n-C160 <-> 2 pg2 ST p in the periplasm. membrane phosphatidylglycerol composition based on http://www.biomedcentral.com/1752-0509/3/38, no gene assigned.
- 3 cardiolipin-tetraoctadec-11-enoyl-n-C181 + 4 cardiolipin-tetrahexadec-9-enoyl-n-C161 + 76 cardiolipin-tetrahexadecanoyl-n-C160 + 2 cardiolipin-tetraoctadecanoyl-n-C180 + 14 cardiolipin-tetratetradecanoyl-n-C140 <-> 2 clpn2 ST p in the periplasm. membrane cardiolipin composition based on http://www.biomedcentral.com/1752-0509/3/38, no gene assigned.
- 14 1-2-ditetradecanoyl-sn-glycerol-3-phosphate + 2 1-2-dioctadecanoyl-sn-glycerol-3-phosphate + 4 1-2-dihexadec-9-enoyl-sn-glycerol-3-phosphate + 3 1-2-dioctadec-11-enoyl-sn-glycerol-3-phosphate + 76 1-2-dihexadecanoyl-sn-glycerol-3-phosphate <-> 2 pa2 ST p in the periplasm. membrane phosphatidate composition based on http://www.biomedcentral.com/1752-0509/3/38, no gene assigned.
- 76 phosphatidylserine-dihexadecanoyl-n-C160 [cytosol] + 2 phosphatidylserine-dioctadecanoyl-n-C180 [cytosol] + 4 phosphatidylserine-dihexadec-9-enoyl-n-C161 [cytosol] + 14 phosphatidylserine-ditetradecanoyl-n-C140 [cytosol] + 3 phosphatidylserine-dioctadec-11-enoyl-n-C181 [cytosol] <-> 2 ps2 ST p [periplasm]. membrane phosphatidylserine composition based on http://www.biomedcentral.com/1752-0509/3/38, no gene assigned.
- 3 1-2-Diacyl-sn-glycerol-dioctadec-11-enoyl-n-C181 + 4 1-2-Diacyl-sn-glycerol-dihexadec-9-enoyl-n-C161 + 14 1-2-Diacyl-sn-glycerol-ditetradecanoyl-n-C140 + 76 1-2-Diacyl-sn-glycerol-dihexadecanoyl-n-C160 + 2 1-2-Diacyl-sn-glycerol-dioctadecanoyl-n-C180 <-> 2 12dgr2 ST p in the periplasm. membrane 1-2-diacylglycerol composition based on http://www.biomedcentral.com/1752-0509/3/38, no gene assigned.
- Pyridoxal [extracellular space] -> pydx_p [periplasm]. Pyridoxal transport, no gene assigned.
- pydx_p [periplasm] -> Pyridoxal [cytosol]. Pyridoxal transport, no gene assigned.
- Pyridoxine [extracellular space] -> pydxn_p [periplasm]. Pyrdoxine transport, no gene assigned.
- pydxn_p [periplasm] -> Pyridoxine [cytosol]. Pyrdoxine transport, no gene assigned.
- H [periplasm] + Hexanoate-n-C60 [periplasm] <-> H [cytosol] + Hexanoate-n-C60 [cytosol]. hexanoate transport via proton symport, reversible (periplasm), no gene assigned.
- 4hthr(e) [extracellular space] <-> 4hthr_p [periplasm]. 4-hydroxy-L-threonine transport, encoded by phoE or ompF or ompN or ompC.
- H [periplasm] + 4hthr_p [periplasm] <-> H [cytosol] + 4-Hydroxy-L-threonine [cytosol]. 4-hydroxy-L-threonine transport, encoded by tdcC.
- ATP + 4-Hydroxy-L-threonine -> H + ADP + O-Phospho-4-hydroxy-L-threonine in the cytosol. 4-Hydroxy-L-threonine kinase (EC 2.7.1), encoded by thrB.
- cAMP + H2O -> H + AMP in the cytosol. 3,5-cAMP Phosphodiesterase, no gene assigned.
- dTDP-4-acetamido-4-6-dideoxy-D-galactose + Undecaprenyl-diphospho-N-acetylglucosamine-N-acetylmannosaminuronate -> H + dTDP + Undecaprenyl-diphospho-N-acetylglucosamine-N-acetylmannosaminuronate-N-acetamido-4-6-dideoxy-D-galactose in the cytosol. 4-alpha-L-fucosyltransferase, encoded by STM3927.
- Enterochelin [periplasm] + H2O [cytosol] -> 23dhbzs3_p [periplasm]. enterobactin hydrolase, encoded by iroE.
- 23dhbzs3_p [periplasm] -> 23dhbzs3(e) [extracellular space]. 23dhbsz secretion, no gene assigned.
- Fe3 + 23dhbzs3(e) -> fe3dhbzs3(e) in the extracellular space. 23dhbsz3 Fe III sequestration, spontaneous (no gene).
- fe3dhbzs3(e) [extracellular space] + H [periplasm] -> fe3dhbzs3_p [periplasm] + H [cytosol]. 23dhbsz3  Fe III import, encoded by (cirA or fepA or iroN) and (tonB and exbB and exbD).
- ATP [cytosol] + fe3dhbzs3_p [periplasm] + H2O [cytosol] -> fe3dhbzs3_c [cytosol] + H [cytosol] + ADP [cytosol] + Phosphate [cytosol]. 23dhbsz3 Fe III transport via ABC system periplasm, no gene assigned.
- 2 fe3dhbzs3_c + Flavin-adenine-dinucleotide-reduced -> 2 H + 2 23dhbzs3_c + Flavin-adenine-dinucleotide-oxidized + 2 Fe2 in the cytosol. fe3dhbzs3 Fe III reduction and offloading, encoded by iroD or fes.
- 23dhbzs3_c + H2O -> 2-3-dihydroxybenzoylserine + 23dhbzs2_c in the cytosol. 23DHBS polymer hydrolase, encoded by iroD or fes.
- 23dhbzs2_c + H2O -> 2 2-3-dihydroxybenzoylserine in the cytosol. 23DHBS polymer hydrolase, encoded by iroD or fes.
- 2-3-dihydroxybenzoylserine + H2O -> L-Serine + H + 2-3-Dihydroxybenzoate in the cytosol. 2 3 dihydroxybenzoylserine hydrolase, no gene assigned.
- 2 fe3dhbzs3_c + Reduced-FMN -> 2 H + FMN + 2 23dhbzs3_c + 2 Fe2 in the cytosol. fe3dhbzs3 Fe III reduction and offloading, encoded by iroD or fes.
- 2 fe3dhbzs3_c + Reduced-riboflavin -> 2 H + 2 23dhbzs3_c + Riboflavin + 2 Fe2 in the cytosol. fe3dhbzs3 Fe III reduction and offloading, encoded by iroD or fes.
- Riboflavin -> 5-6-Dimethylbenzimidazole in the cytosol. DMB synthase, encoded by cobT.
- 5-6-Dimethylbenzimidazole + Nicotinate-D-ribonucleotide -> N1-5-Phospho-alpha-D-ribosyl-5-6-dimethylbenzimidazole + H + Nicotinate in the cytosol. Nicotinate-nucleotide-dimethylbenzimidazole phosphoribosyltransferase (EC 2.4.2.21), encoded by cobT or cobB.
- Salmochelin-S4 + H2O -> salchs2_p in the periplasm. salmochelin s4 hydrolase, encoded by iroE.
- salchs2_p [periplasm] -> salchs2(e) [extracellular space]. Salmochelin s2 secretion, no gene assigned.
- salchs2(e) + Fe3 -> salchs2fe(e) in the extracellular space. Salmochelin s2 Fe III sequestration, spontaneous (no gene).
- H [periplasm] + salchs2fe(e) [extracellular space] -> H [cytosol] + salchs2fe_p [periplasm]. Salmochelin s2 Fe III import, encoded by iroN.
- ATP [cytosol] + H2O [cytosol] + salchs2fe_p [periplasm] -> H [cytosol] + ADP [cytosol] + Phosphate [cytosol] + salchs2fe_c [cytosol]. Salmochelin s2 Fe III transport via ABC system periplasm, encoded by fepB and fepC and fepD and fepG.
- Flavin-adenine-dinucleotide-reduced + 2 salchs2fe_c -> 2 salchs2_c + 2 H + Flavin-adenine-dinucleotide-oxidized + 2 Fe2 in the cytosol. salmochelin s2 Fe III reduction and offloading, encoded by iroD.
- salchs2_c + H2O -> Salmochelin-SX + salchs1_c in the cytosol. Salmochelin s2 hydrolase, encoded by iroD.
- salchs1_c + H2O -> Salmochelin-SX + 2-3-dihydroxybenzoylserine in the cytosol. Salmochelin s1 hydrolase, encoded by iroD.
- Reduced-FMN + 2 salchs2fe_c -> 2 salchs2_c + 2 H + FMN + 2 Fe2 in the cytosol. salmochelin s2 Fe III reduction and offloading, encoded by iroD.
- Reduced-riboflavin + 2 salchs2fe_c -> 2 salchs2_c + 2 H + Riboflavin + 2 Fe2 in the cytosol. salmochelin s2 Fe III reduction and offloading, encoded by iroD.
- H [periplasm] + Enterochelin [periplasm] -> H [cytosol] + Enterochelin [extracellular space]. Enterobactin secretion, encoded by tolC.
- Flavin-adenine-dinucleotide-reduced + 2 Ferrioxamine-B-fe -> 2 H + 2 Ferrioxamine-B + Flavin-adenine-dinucleotide-oxidized + 2 Fe2 in the cytosol. Ferrioxamine Fe III reduction and offloading, encoded by ubiB.
- Reduced-FMN + 2 Ferrioxamine-B-fe -> 2 H + 2 Ferrioxamine-B + FMN + 2 Fe2 in the cytosol. Ferrioxamine Fe III reduction and offloading, encoded by ubiB.
- Reduced-riboflavin + 2 Ferrioxamine-B-fe -> 2 H + 2 Ferrioxamine-B + Riboflavin + 2 Fe2 in the cytosol. Ferrioxamine Fe III reduction and offloading, encoded by ubiB.
- 2 Ferrioxamine-E-fe + Flavin-adenine-dinucleotide-reduced -> 2 H + 2 Ferrioxamine-E + Flavin-adenine-dinucleotide-oxidized + 2 Fe2 in the cytosol. Ferrioxamine Fe III reduction and offloading, encoded by ubiB.
- 2 Ferrioxamine-E-fe + Reduced-FMN -> 2 H + FMN + 2 Ferrioxamine-E + 2 Fe2 in the cytosol. Ferrioxamine Fe III reduction and offloading, encoded by ubiB.
- 2 Ferrioxamine-E-fe + Reduced-riboflavin -> 2 H + 2 Ferrioxamine-E + Riboflavin + 2 Fe2 in the cytosol. Ferrioxamine Fe III reduction and offloading, encoded by ubiB.
- Flavin-adenine-dinucleotide-reduced + 2 Ferrioxamine-G-fe -> 2 H + Flavin-adenine-dinucleotide-oxidized + 2 Ferrioxamine-G + 2 Fe2 in the cytosol. Ferrioxamine Fe III reduction and offloading, encoded by ubiB.
- 2 Ferrioxamine-G-fe + Reduced-FMN -> 2 H + FMN + 2 Ferrioxamine-G + 2 Fe2 in the cytosol. Ferrioxamine Fe III reduction and offloading, encoded by ubiB.
- 2 Ferrioxamine-G-fe + Reduced-riboflavin -> 2 H + Riboflavin + 2 Ferrioxamine-G + 2 Fe2 in the cytosol. Ferrioxamine Fe III reduction and offloading, encoded by ubiB.
- guln L(e) [extracellular space] <-> guln L p [periplasm]. L-gulonate transport, encoded by phoE or ompF or ompN or ompC.
- H [periplasm] + guln L p [periplasm] <-> H [cytosol] + guln L c [cytosol]. L-gulonate transport, no gene assigned.
- guln L c + 2 Nicotinamide-adenine-dinucleotide -> D-Fructuronate + 2 Nicotinamide-adenine-dinucleotide-reduced in the cytosol. L-gulonate reductase (EC 1.1.1.380), no gene assigned.
- dxyl(e) [extracellular space] <-> dxyl_p [periplasm]. 1-deoxy-d-xyluose transport, encoded by phoE or ompF or ompN or ompC.
- H [periplasm] + dxyl_p [periplasm] -> H [cytosol] + 1-deoxy-D-xylulose [cytosol]. 1-deoxy-d-xyluose transport, no gene assigned.
- prolpp_c + Phosphatidylglycerol-dihexadecanoyl-n-C160 -> 2-Acyl-sn-glycero-3-phosphoglycerol-n-C160 + glyceryl prolpp c in the cytosol. Glyceryl Transferase - murein, encoded by lgt.
- phosphatidylethanolamine-dihexadecanoyl-n-C160 + glyceryl prolpp c -> diglyceride prolpp c + 2-Acyl-sn-glycero-3-phosphoethanolamine-n-C160 in the cytosol. O-acyl Transferase - murein, no gene assigned.
- diglyceride prolpp c [cytosol] + H2O [cytosol] -> apolpp_p [periplasm] + lpp sp p [periplasm]. lpp signal peptidase - murein, encoded by lspA.
- phosphatidylethanolamine-dihexadecanoyl-n-C160 + apolpp_p -> lipoprotein + 2-Acyl-sn-glycero-3-phosphoethanolamine-n-C160 in the periplasm. apolipoprotein N acyltransferase phosphatidylethanolamine periplasm, encoded by lnt and lpp.
- two-linked-disacharide-pentapeptide-murein-units-uncrosslinked-middle-of-chain + lipoprotein -> D-Alanine + murein lpp p in the periplasm. L,D-transpeptidase, encoded by ybiS or ycfS or ynhG.
- apolpp_p + Phosphatidylglycerol-dihexadecanoyl-n-C160 -> 2-Acyl-sn-glycero-3-phosphoglycerol-n-C160 + lipoprotein in the periplasm. apolipoprotein N acyltransferase phosphatidylglycerol periplasm, encoded by lnt and lpp.
- glyceryl prolpp c + Phosphatidylglycerol-dihexadecanoyl-n-C160 -> diglyceride prolpp c + 2-Acyl-sn-glycero-3-phosphoglycerol-n-C160 in the cytosol. O-acyl Transferase - murein, no gene assigned.
- 2-Hydroxyhepta-2-4-dienedioate + H2O -> 24dhhed_c in the cytosol. 2hh24dd hydratase, encoded by hpaH.
- 24dhhed_c -> Pyruvate + Succinic-semialdehyde in the cytosol. 2,4-dihydroxyhept-2-ene-1,7-dioic acid aldolase (EC 4.1.2, 4.1.2.52), encoded by hpaI and STM2289.
- D-Galactonate -> 2-Dehydro-3-deoxy-D-galactonate + H2O in the cytosol. galactonate dehydratase (EC 4.2.1.140, 4.2.1.6), encoded by dgoA.
- Formamide [cytosol] <-> Formamide [periplasm]. Formamide transport, no gene assigned.
- Flavin-adenine-dinucleotide-reduced + 2 Fe-enterobactin -> 2 Enterochelin + 2 H + Flavin-adenine-dinucleotide-oxidized + 2 Fe2 in the cytosol. Fe enterobactin reduction Fe III unloading, encoded by fes.
- Enterochelin + H2O -> 23dhbzs3_c in the cytosol. enterobactin hydrolase, encoded by iroD or fes.
- Enterochelin + UDPglucose -> entermg_c + H + UDP in the cytosol. Glycosyl transferase, encoded by iroB.
- entermg_c + UDPglucose -> H + Salmochelin-S4 + UDP in the cytosol. Glycosyl transferase, encoded by iroB.
- Reduced-FMN + 2 Fe-enterobactin -> 2 Enterochelin + 2 H + FMN + 2 Fe2 in the cytosol. Fe enterobactin reduction Fe III unloading, encoded by fes.
- Reduced-riboflavin + 2 Fe-enterobactin -> 2 Enterochelin + 2 H + Riboflavin + 2 Fe2 in the cytosol. Fe enterobactin reduction Fe III unloading, encoded by fes.
- 2 Salmochelin-S4-Fe-III + Flavin-adenine-dinucleotide-reduced -> 2 H + 2 Salmochelin-S4 + Flavin-adenine-dinucleotide-oxidized + 2 Fe2 in the cytosol. Salmochelin S4 Fe III reduction Fe III unloading, encoded by iroD.
- 2 Salmochelin-S4-Fe-III + Reduced-FMN -> 2 H + 2 Salmochelin-S4 + FMN + 2 Fe2 in the cytosol. Salmochelin S4 Fe III reduction Fe III unloading, encoded by iroD.
- 2 Salmochelin-S4-Fe-III + Reduced-riboflavin -> 2 H + 2 Salmochelin-S4 + Riboflavin + 2 Fe2 in the cytosol. Salmochelin S4 Fe III reduction Fe III unloading, encoded by iroD.
- Salmochelin-S4-Fe-III [extracellular space] + H [periplasm] -> Salmochelin-S4-Fe-III [periplasm] + H [cytosol]. Salmochelin S4 Fe III transport via ton system extracellular, encoded by (fepA or cirA or iroN) and (tonB and exbD and exbB).
- Salmochelin-S4-Fe-III + H2O -> salchs2fe_p in the periplasm. salmochelin s4 fe3 hydrolase, encoded by iroE.
- L-Histidine -> Ammonium + Urocanate in the cytosol. Histidine ammonia lyase, encoded by hutH. Closed in the default model.
- Urocanate + H2O -> 4-Imidazolone-5-propanoate in the cytosol. urocanate hydratase, no gene assigned. Closed in the default model.
- Arbutin-6-phosphate + H2O -> D-Glucose-6-phosphate + Hydroquinone in the cytosol. Arbutin 6 phosphate glucohydrolase (EC 3.2.1.86), encoded by bglA. Closed in the default model.
- Sarcosine + O2 + H2O -> Hydrogen-peroxide + Formaldehyde + Glycine in the cytosol. sarcosine oxidase (EC 1.5.3.1), encoded by solA. Closed in the default model.
- Hydrogen-peroxide + 2 Reduced-glutathione -> 2 H2O + Oxidized-glutathione in the cytosol. glutathione peroxidase, encoded by btuE.
- ATP [cytosol] + Fe-III-hydroxamate [periplasm] + H2O [cytosol] -> H [cytosol] + ADP [cytosol] + Phosphate [cytosol] + Fe-III-hydroxamate [cytosol]. ferric hydroxamate transport via ABC system periplasm, encoded by fhuB and fhuC and fhuD.
- 2 ferroxamine + Flavin-adenine-dinucleotide-reduced -> 2 H + Flavin-adenine-dinucleotide-oxidized + 2 ferroxamine-minus-Fe-3 + 2 Fe2 in the cytosol. ferroxamine reductase, encoded by ubiB.
- 2 ferroxamine + Reduced-FMN -> 2 H + FMN + 2 ferroxamine-minus-Fe-3 + 2 Fe2 in the cytosol. ferroxamine reductase, encoded by ubiB.
- 2 ferroxamine + Reduced-riboflavin -> 2 H + Riboflavin + 2 ferroxamine-minus-Fe-3 + 2 Fe2 in the cytosol. ferroxamine reductase, encoded by ubiB.
- H [periplasm] + myo-Inositol [periplasm] -> H [cytosol] + myo-Inositol [cytosol]. myo-inositol transport, no gene assigned.
- myo-Inositol + Nicotinamide-adenine-dinucleotide-phosphate <-> H + 2ins_c + Nicotinamide-adenine-dinucleotide-phosphate-reduced in the cytosol. Ketoinositol reductase, encoded by STM4433 or STM4425.
- 2ins_c -> dkdi_c + H2O in the cytosol. 2-Inosose dehydratase (EC 4.2.1.44), encoded by STM4424.
- dkdi_c + H2O -> H + d5kg_c in the cytosol. D-2,3-Diketo 4-deoxy-epi-inositol dehydratase (EC 3.7.1), no gene assigned.
- ATP + d5kg_c -> H + ADP + d5kgp_c in the cytosol. 2-Deoxy-5-Keto-D-gluconate kinase (EC 2.7.1.92), encoded by STM4420.
- d5kgp_c -> msa_c + Dihydroxyacetone-phosphate in the cytosol. 2-Deoxy-5-keto-D-gluconate 6-phosphate aldolase (EC 4.1.2.29), no gene assigned.
- H [periplasm] + Hexadecanoate-n-C160 [periplasm] -> H [cytosol] + Hexadecanoate-n-C160 [cytosol]. Hexadecanoate transport via proton symport, encoded by fadL.
- H [periplasm] + octadecanoate-n-C180 [periplasm] -> H [cytosol] + octadecanoate-n-C180 [cytosol]. Octadecanoate transport via proton symport, encoded by vacJ.
- H [periplasm] + octadecenoate-n-C181 [periplasm] -> H [cytosol] + octadecenoate-n-C181 [cytosol]. Octadecenoate transport via proton symport, encoded by vacJ.
- tetradecanoate-n-C140 [periplasm] + H [periplasm] -> tetradecanoate-n-C140 [cytosol] + H [cytosol]. Tetradecanoate transport via proton symport, encoded by yfdC.
- H [periplasm] + Dodecanoate-n-C120 [periplasm] -> H [cytosol] + Dodecanoate-n-C120 [cytosol]. Dodecanoate transport via proton symport, encoded by yfdC.
Boundary reactions, cytosol, leaves the system: 4-Hydroxy-benzyl-alcohol; 5-deoxyribose; 4-hydroxy-5-methyl-3-2H-furanone; Oxamate.
Boundary reactions, extracellular space, leaves the system: Chitobiose; Pyridoxine; Pyridoxal; R-Propane-1-2-diol; S-Propane-1-2-diol; 1-4-alpha-D-glucan; 1-5-Diaminopentane; 2-3-Cyclic-AMP; 2-3-Cyclic-CMP; 2-3-Cyclic-GMP; 2-3-Cyclic-UMP; 2-3-diaminopropionate; meso-2-6-Diaminoheptanedioate; 2-Dehydro-3-deoxy-D-gluconate; 3-4-Dihydroxyphenylacetaldehyde; 3-AMP; 3-cmp; 3-GMP; 3-hydroxycinnamic-acid; 3-3-hydroxy-phenyl-propionate; 3-UMP; 4-Aminobutanoate; 4-Hydroxyphenylacetaldehyde; 5-Dehydro-D-gluconate; L-alanine-D-glutamate-meso-2-6-diaminoheptanedioate-D-alanine; L-alanine-D-glutamate-meso-2-6-diaminoheptanedioate; Acetate; Acetoacetate; Acetaldehyde; N-Acetyl-D-galactosamine-1-phosphate; N-Acetyl-D-galactosamine; N-Acetyl-D-glucosamine-1-phosphate; N-Acetyl-D-glucosamine; N-Acetyl-D-mannosamine; N-Acetylmuramate; N-Acetylneuraminate; 4-Amino-4-deoxy-L-arabinose-modified-core-oligosaccharide-lipid-A; O-Acetyl-L-serine; Adenine; Adenosine; Adenosylcobalamin; silver; Agmatine; 2-Oxoglutarate; beta-Alanine; D-Alanine; L-Alanine; D-Alanyl-D-alanine; D-Allose; Allantoin; AMP; N-Acetyl-D-glucosamine-anhydrous-N-Acetylmuramic-acid; L-Arabinose; aerobactin-minus-Fe3; Aerobactin; L-Arginine; L-Ascorbate; L-Asparagine; arsenite; L-Aspartate; Butyrate-n-C40; butanesulfonate; Cobinamide; Cadmium; Cys-Gly; Choline; Isocitrate; cis-Aconitate; CMP; core-oligosaccharide-lipid-A; coprogen; coprogen-unloaded-no-Fe-III; L-Carnitine; Cytosine; Cu; Hydrogen-cyanide; Cyanate; D-Cysteine; L-Cysteine; L-Cystine; Cytidine; Deoxyadenosine; dAMP; Decanoate-n-C100; dCMP; Deoxycytidine; Dodecanoate-n-C120; dGMP; Deoxyguanosine; Dihydroxyacetone; dIMP; Deoxyinosine; Dimethyl-sulfide; Dimethyl-sulfoxide; Dopamine; dTMP; dUMP; Deoxyuridine; enterobacterial-common-antigen-x4-core-oligosaccharide-lipid-A; phosphoethanolamine-KDO-2-lipid-A; Enterochelin; Ethanolamine; ethanesulfonate; Ethanol; D-Fructose-6-phosphate; Formaldehyde; Fe-III-dicitrate; ferric-2-3-dihydroxybenzoylserine; Fe-III-hydroxamate; Fe-III-hydoxamate-unloaded; Ferrichrome; Ferrichrome-minus-Fe-III; Fe-enterobactin; ferroxamine; ferroxamine-minus-Fe-3; Formate; D-Fructose; fructoselysine; D-Fructuronate; L-Fucose; Fumarate; D-Glucose-1-phosphate; sn-Glycero-3-phosphocholine; sn-Glycero-3-phosphoethanolamine; Glycerophosphoglycerol; sn-Glycero-3-phospho-1-inositol; Glycerophosphoserine; D-Glucose-6-phosphate; alpha-D-Galactose-1-phosphate; beta-D-Galactose; D-Galactose; D-Galactarate; D-Galactonate; L-Galactonate; Galactitol; D-Galacturonate; D-Glucosamine-6-phosphate; D-Glucosamine; gamma-butyrobetaine; GDP; D-Gluconate; D-Glucarate; D-Glucuronate-1-phosphate; D-Glucuronate; L-Glutamine; L-Glutamate; Glycine; D-Glyceraldehyde; Glycine-betaine; Glycerol-2-phosphate.
Boundary reactions, extracellular space, leaves the system: Glycerol-3-phosphate; R-Glycerate; Glycerol; Glycolate; GMP; Guanosine; Oxidized-glutathione; Reduced-glutathione; GTP; Guanine; H2; Hydrogen-peroxide; Hydrogen-sulfide; hepta-acylated-core-oligosaccharide-lipid-A-E-coli; hepta-acylated-KDO-2-lipid-A; Hexadecanoate-n-C160; Hexadecenoate-n-C161; Hg2; L-Histidine; L-Homoserine; Hexanoate-n-C60; Hypoxanthine; L-Idonate; L-Isoleucine; IMP; Indole; myo-Inositol; Inosine; Isethionic-acid; KDO-2-lipid-IV-A; D-Lactate; L-Lactate; Lactose; L-Leucine; cold-adapted-KDO-2-lipid-A; KDO-2-lipid-A; L-Lysine; L-Lyxose; D-Malate; L-Malate; Maltose; Maltohexaose; Maltopentaose; Maltotriose; Maltotetraose; D-Mannose-6-phosphate; D-Mannose; 2-alpha-D-Mannosyl-D-glycerate; Melibiose; D-Methionine; L-Methionine; L-methionine-R-sulfoxide; L-Methionine-Sulfoxide; myo-Inositol-hexakisphosphate; S-Methyl-L-methionine; D-Mannitol; methanesulfonate; Nitrous-oxide; Nicotinate; nickel; NMN; Nitrite; Nitrate; Nitric-oxide; Superoxide-anion; octadecanoate-n-C180; octadecenoate-n-C181; octanoate-n-C80; Ornithine; Orotate; Oxaloacetate; Phenylacetaldehyde; Phenethylamine; L-Phenylalanine; Protoheme; R-Pantothenate; Propionate-n-C30; Propanal; Phenylpropanoate; Phosphonate; L-Proline; L-Prolinylglycine; psicoselysine; O-Phospho-L-serine; Putrescine; Pyruvate; alpha-D-Ribose-5-phosphate; D-Ribose; L-Rhamnose; D-Sorbitol; D-Serine; L-Serine; Shikimate; sulfur-dioxide; Sulfite; Spermidine; Succinate; Sucrose; sulfoacetate; L-tartrate; Taurine; Thiocyanate; Thiamin; L-Threonine; L-Threonine-O-3-phosphate; Thymine; Thymidine; trimethylamine; Trimethylamine-N-oxide; Trehalose; L-Tryptophan; Thiosulfate; tetradecanoate-n-C140; tetradecenoate-n-C141; Tyramine; L-Tyrosine; Phosphotyrosine; UDP-N-acetyl-D-glucosamine; UDP-N-acetyl-D-galactosamine; UDPglucose; UDPgalactose; UDP-D-glucuronate; UMP; Uracil; Urea; Uridine; L-Valine; Xanthine; Xanthosine-5-phosphate; Xanthosine; D-Xylose; L-Xylulose; 2-Aminoethylphosphonate; 4-Hydroxyphenylacetate; residual-atoms-of-reaction-DMBZIDSYN; O-antigen-x20-core-oligosaccharide-lipid-A; Salmochelin-S4; Salmochelin-S4-Fe-III; Salmochelin-SX; D-Tagatose; Aminoimidazole-riboside; Phosphoenolpyruvate; D-Glycerate-2-phosphate; 3-Phospho-D-glycerate; Tetrathionate; Formamide; D-tartrate; 4-Aminobenzoate; Ferrioxamine-B; Ferrioxamine-B-fe.
Boundary reactions, extracellular space, leaves the system: Ferrioxamine-E; Ferrioxamine-E-fe; Ferrioxamine-G; Ferrioxamine-G-fe; 2-Deoxy-D-ribose; dxyl(e); salchs2fe(e); rnam(e); colipaOA(e); udcpo4(e); tcb(e); fe3dhbzs3(e); 23dhbzs3(e); guln L(e); udcpo5(e); 4hthr(e); salchs2(e); tton(e).
Boundary reactions, extracellular space, both ways: Calcium; Cob-I-alamin; Citrate; Chloride; CO2; Co2; Cu2; Fe2; Fe3; D-Glucose; H2O; H; potassium; magnesium; Mn2; Molybdate-MoO4; Sodium; Ammonium; O2; Phosphate; Sulfate; tungstate; Zinc.

Subsystem: Exchange